# Cardiolipin Biosynthesis CL(i-12:0/a-17:0/20:0/i-21:0) (SMP0367091)

Organism: Homo sapiens
Category: Metabolite Pathway / Metabolic

## Description
Cardiolipin (CL) is an important component of the inner mitochondrial membrane where it constitutes about 20% of the total lipid composition. It is essential for the optimal function of numerous enzymes that are involved in mitochondrial energy metabolism (Wikipedia). Cardiolipin biosynthesis occurs mainly in the mitochondria, but there also exists an alternative synthesis route for CDP-diacylglycerol that takes place in the endoplasmic reticulum. This second route may supplement this pathway. All membrane-localized enzymes are coloured dark green in the image. First, dihydroxyacetone phosphate (or glycerone phosphate) from glycolysis is used by the cytosolic enzyme glycerol-3-phosphate dehydrogenase [NAD(+)] to synthesize sn-glycerol 3-phosphate. Second, the mitochondrial outer membrane enzyme glycerol-3-phosphate acyltransferase esterifies an acyl-group to the sn-1 position of sn-glycerol 3-phosphate to form 1-acyl-sn-glycerol 3-phosphate (lysophosphatidic acid or LPA). Third, the enzyme 1-acyl-sn-glycerol-3-phosphate acyltransferase converts LPA into phosphatidic acid (PA or 1,2-diacyl-sn-glycerol 3-phosphate) by esterifying an acyl-group to the sn-2 position of the glycerol backbone. PA is then transferred to the inner mitochondrial membrane to continue cardiolipin synthesis. Fourth, magnesium-dependent phosphatidate cytidylyltransferase catalyzes the conversion of PA into CDP-diacylglycerol. Fifth, CDP-diacylglycerol--glycerol-3-phosphate 3-phosphatidyltransferase synthesizes phosphatidylglycerophosphate (PGP). Sixth, phosphatidylglycerophosphatase and protein-tyrosine phosphatase dephosphorylates PGP to form phosphatidylglycerol (PG). Last, cardiolipin synthase catalyzes the synthesis of cardiolipin by transferring a phosphatidyl group from a second CDP-diacylglycerol to PG. It requires a divalent metal cation cofactor.

## Reactions among these elements
1. Dihydroxyacetone phosphate + NADH => Glycerol 3-phosphate + NAD; catalysed by Glycerol-3-phosphate dehydrogenase [NAD(+)], cytoplasmic (GPD1)
2. Isododecanoyl-CoA + Glycerol 3-phosphate => Coenzyme A + LysoPA(i-12:0/0:0); catalysed by Glycerol-3-phosphate acyltransferase (GPAM)
3. LysoPA(i-12:0/0:0) + Anteisoheptadecanoyl-CoA => PA(i-12:0/a-17:0) + Coenzyme A; catalysed by 1-Acyl-sn-glycerol-3-phosphate acyltransferase epsilon (AGPAT5)
4. Cytidine triphosphate + PA(i-12:0/a-17:0) => Pyrophosphate + CDP-DG(i-12:0/a-17:0); catalysed by Phosphatidate cytidylyltransferase 2 (CDS2)
5. CDP-DG(i-12:0/a-17:0) + Glycerol 3-phosphate => PGP(i-12:0/a-17:0) + Cytidine monophosphate; catalysed by CDP-diacylglycerol--glycerol-3-phosphate 3-phosphatidyltransferase, mitochondrial (PGS1)

## Proteins
Glycerol-3-phosphate dehydrogenase [NAD(+)], cytoplasmic (GPD1, P21695); 1-Acyl-sn-glycerol-3-phosphate acyltransferase epsilon (AGPAT5, Q9NUQ2); Phosphatidate cytidylyltransferase 2 (CDS2, O95674); CDP-diacylglycerol--glycerol-3-phosphate 3-phosphatidyltransferase, mitochondrial (PGS1, Q32NB8); Phosphatidylglycerophosphatase and protein-tyrosine phosphatase 1 (PTPMT1, Q8WUK0); Cardiolipin synthase (CRLS1, Q9UJA2); Glycerol-3-phosphate acyltransferase

## Genes in the diagram
GPAM

## Metabolites
Anteisoheptadecanoyl-CoA; CDP-DG(i-12:0/a-17:0); Coenzyme A; Cytidine monophosphate; Cytidine triphosphate; Dihydroxyacetone phosphate; Glycerol 3-phosphate; Hydrogen Ion; Isododecanoyl-CoA; LysoPA(i-12:0/0:0); NAD; NADH; PA(i-12:0/a-17:0); PG(16:0/16:0); PGP(i-12:0/a-17:0); Phosphate; Pyrophosphate; Water

## References
PMID 16678169, PMID 21173190, PMID 22409430, PMID 16460752, PMID 24549054, PMID 7772607, PMID 14702039, PMID 17974005